output_pathwaytools_UTI89 (PaulineGHG/aucomana): Reactions with no subsystem (part 1 of 3)
Organism: an organism or community that the file does not name
564 reactions and 578 genes.

reaction | equation | compartment | EC | gene rule | PMID
GDP-fucose synthetase chain A | GDP-4-dehydro-α-D-rhamnose + NADPH + H+ -> GDP-β-L-fucose + NADP+ | cytosol | - | UTI89_C2326 | -
thiol peroxidase | a reduced thioredoxin + an organic hydroperoxide -> an oxidized thioredoxin + H2O + an alcohol | cytosol | - | (UTI89_C2807) or (UTI89_C1595) | -
putative thioredoxin-like protein | a protein with a disulfide bond + NAD(P)H + H+ -> a protein with reduced L-cysteine residues + NAD(P)+ | cytosol | - | UTI89_C2905 | -
dihydrolipoamide dehydrogenase | a [lipoyl-carrier protein]-N6-[(R)-dihydrolipoyl]-L-lysine + NAD+ -> a [lipoyl-carrier protein]-N6-[(R)-lipoyl]-L-lysine + NADH + H+ | cytosol | - | (UTI89_C5027) or (UTI89_C0129) | -
methionine sulfoxide reductase B; protein-methionine-S-oxide reductase | a protein-L-methionine-(R)-S-oxide + a reduced thioredoxin -> a [protein]-L-methionine + an oxidized thioredoxin + H2O | cytosol | - | UTI89_C1974 | -
hypothetical protein YjjG | an (S)-2-halocarboxylate + H2O -> a (2R)-2-hydroxy fatty acid + a halide anion + H+ | cytosol | - | UTI89_C5083 | -
putative DNA adenine methyltransferase encoded by prophage CP-933O | S-adenosyl-L-methionine + a cytosine in DNA -> S-adenosyl-L-homocysteine + an N4-methylcytosine in DNA + H+ | cytosol | - | UTI89_C1481 | -
tRNA (Guanosine-2'-O-)-methyltransferase | S-adenosyl-L-methionine + a guanosine18 in tRNA -> a 2'-O-methylguanosine18 in tRNA + S-adenosyl-L-homocysteine + H+ | cytosol | - | UTI89_C4196 | -
DNA methylase M | S-adenosyl-L-methionine + an adenine in DNA -> S-adenosyl-L-homocysteine + an N6-methyladenine in DNA + H+ | cytosol | - | (UTI89_C5051) or (UTI89_C5102) or (UTI89_C3885) or (UTI89_C3704) or (UTI89_C2615) | -
protein-L-isoaspartate O-methyltransferase | S-adenosyl-L-methionine + a [protein]-L-β-isoaspartate -> S-adenosyl-L-homocysteine + a protein L-β-isoaspartate α-methyl ester | cytosol | - | UTI89_C3114 | -
phosphoenolpyruvate-protein phosphotransferase ptsP | phosphoenolpyruvate + an [HPr]-L-histidine -> pyruvate + an [HPr protein]-Nπ-phospho-L-histidine | cytosol | - | (UTI89_C4538) or (UTI89_C2715) or (UTI89_C2750) or (UTI89_C3231) | -
probable pyruvate-flavodoxin oxidoreductase | pyruvate + CoA + an oxidized flavodoxin + H+ <-> acetyl-CoA + CO2 + a reduced flavodoxin | cytosol | - | (UTI89_C1055) or (UTI89_C1619) | -
N-hydroxyarylamine O-acetyltransferase | an N-hydroxy-arylamine + acetyl-CoA -> an N-acetoxyarylamine + CoA | cytosol | - | UTI89_C1681 | -
30S ribosomal subunit protein S18 acyltransferase | an N-terminal L-alanyl-[S18 protein of 30S ribosome] + acetyl-CoA -> an N-terminal N-acetyl-L-alanyl-[S18 protein of 30S ribosome] + CoA + H+ | cytosol | - | (UTI89_C1191) or (UTI89_C5082) | -
citrate lyase alpha chain | acetyl-CoA + citrate <-> acetate + (3S)-citryl-CoA | cytosol | - | UTI89_C0618 | -
acetate CoA-transferase | a 2,3,4-saturated fatty acyl CoA + acetate -> a 2,3,4-saturated fatty acid + acetyl-CoA | cytosol | - | (UTI89_C2504) or (UTI89_C2503) | -
dihydrolipoamide succinyltransferase component of 2-oxoglutarate dehydrogenase complex | choline + acetyl-CoA <-> acetylcholine + CoA | cytosol | - | UTI89_C0722 | -
spermidine N(1)-acetyltransferase | acetyl-CoA + an aliphatic α,ω-diamine -> N-acetyl-diamine + CoA + H+ | cytosol | - | UTI89_C1771 | -
putative dihydrolipoyllysine-residue acetyltransferase yfbB | acetyl-CoA + dihydrolipoamide -> CoA + S-acetyldihydrolipoamide | cytosol | - | (UTI89_C2547) or (UTI89_C0128) | -
galactoside O-acetyltransferase | acetyl-CoA + a β-D-galactoside -> a 6-acetyl-β-D-galactoside + CoA | cytosol | - | (UTI89_C4472) or (UTI89_C0369) | -
30S ribosomal subunit protein S18 acyltransferase | acetyl-CoA + a [histone]-L-lysine -> a [histone]-N6-acetyl-L-lysine + CoA + H+ | cytosol | - | UTI89_C5082 | -
maltose O-acetyltransferase | maltose + acetyl-CoA -> 6-O-acetyl-α-D-glucopyranosyl-(1→4)-D-glucose + CoA | cytosol | - | UTI89_C0486 | -
30S ribosomal subunit protein S18 acyltransferase | an N-terminal L-alanyl-[S5 protein of 30S ribosome] + acetyl-CoA -> an N-terminal N-acetyl-L-alanyl-[S5 protein of 30S ribosome] + CoA + H+ | cytosol | - | (UTI89_C1191) or (UTI89_C5082) | -
spermidine N(1)-acetyltransferase | acetyl-CoA + propane-1,3-diamine -> N-(3-aminopropyl)acetamide + CoA + H+ | cytosol | - | UTI89_C1771 | -
acetyl-CoA acetyltransferase | acetyl-CoA + a [protein]-L-cysteine <-> a [protein] S-acetyl-L-cysteine + CoA | cytosol | - | (UTI89_C2506) or (UTI89_C4430) or (UTI89_C2626) or (UTI89_C3247) | -
acetyl-CoA acetyltransferase | a [protein] S-acetyl-L-cysteine + acetyl-CoA <-> acetoacetyl-CoA + a [protein]-L-cysteine | cytosol | - | (UTI89_C2506) or (UTI89_C4430) or (UTI89_C2626) or (UTI89_C3247) | -
putative 3-hydroxyacyl-CoA dehydrogenase | acetoacetyl-CoA + NADPH + H+ -> (S)-3-hydroxybutanoyl-CoA + NADP+ | cytosol | - | UTI89_C2220 | -
Ada transcriptional dual regulator / O-6-methylguanine-DNA methyltransferase | an O6-methylguanine in DNA + a [protein]-L-cysteine -> a guanine in DNA + a [protein]-S-methyl-L-cysteine | cytosol | - | (UTI89_C1606) or (UTI89_C0482) or (UTI89_C2493) | -
RXN-17633 | methylglyoxal + a [protein]-L-cysteine -> an S-(1-hydroxy-2-oxopropyl)-[protein]-L-cysteine | cytosol | - | - | -
Ada transcriptional dual regulator / O-6-methylguanine-DNA methyltransferase | an O4-methylthymine in DNA + a [protein]-L-cysteine -> a thymine in DNA + a [protein]-S-methyl-L-cysteine | cytosol | - | (UTI89_C1606) or (UTI89_C0482) or (UTI89_C2493) | -
amino-acid acetyltransferase | L-methionine + acetyl-CoA -> N-acetyl-L-methionine + CoA + H+ | cytosol | - | UTI89_C3219 | -
30S ribosomal subunit protein S18 acyltransferase | a [protein]-L-lysine + acetyl-CoA -> a [protein]-N6-acetyl-L-lysine + CoA + H+ | cytosol | - | UTI89_C5082 | -
spermidine N8-acetyltransferase | acetyl-CoA + spermidine -> N8-acetylspermidine + H+ + CoA | cytosol | - | UTI89_C1771 | -
30S ribosomal subunit protein S18 acyltransferase | acetyl-CoA + an [α-tubuline]-L-lysine <-> an [α-tubulin]-N6-acetyl-L-lysine + CoA + H+ | cytosol | - | UTI89_C5082 | -
Long-chain-fatty-acid--acyl-carrier protein ligase | ATP + a soluble [acyl-carrier protein] + a 2,3,4-saturated fatty acid -> a 2,3,4-saturated fatty acyl-[acp] + AMP + diphosphate | cytosol | - | UTI89_C3240 | -
pentanoyl-CoA:acetate CoA-transferase | pentanoyl-CoA + acetate -> pentanoate + acetyl-CoA | cytosol | - | (UTI89_C2504) or (UTI89_C2503) | -
RXN-22319 | acetic acid <-> acetate + H+ | cytosol | - | - | -
flavodoxin NADP+ reductase | a reduced flavodoxin + NADP+ <-> an oxidized flavodoxin + NADPH + H+ | cytosol | - | UTI89_C4508 | -
anaerobic ribonucleoside-triphosphate reductase activating enzyme | S-adenosyl-L-methionine + an inactive ribonucleoside triphosphate reductase + a reduced flavodoxin -> an active ribonucleoside triphosphate reductase + 5'-deoxyadenosine + L-methionine + a flavodoxin semiquinone + H+ | cytosol | - | UTI89_C4841 | -
cystathionine gamma-synthase | O-succinyl-L-homoserine + methanethiol <-> L-methionine + succinate + H+ | cytosol | - | UTI89_C4524 | -
L-methionine S-oxide reductase (H2O2) | L-methionine + hydrogen peroxide -> L-methionine S-oxide + H2O | cytosol | - | - | -
RXN0-7187 | L-methionine + hydrogen peroxide -> L-methionine-(S)-S-oxide + H2O | cytosol | - | - | -
methionine sulfoxide reductase B; protein-methionine-S-oxide reductase | L-methionine-(S)-S-oxide + a reduced thioredoxin -> L-methionine + an oxidized thioredoxin + H2O | cytosol | - | (UTI89_C1974) or (UTI89_C4827) | -
RXN0-7188 | L-methionine + hydrogen peroxide -> L-methionine-(R)-S-oxide + H2O | cytosol | - | - | -
methionine sulfoxide reductase B; protein-methionine-S-oxide reductase | L-methionine-(R)-S-oxide + a reduced thioredoxin -> L-methionine + an oxidized thioredoxin + H2O | cytosol | - | UTI89_C1974 | -
aromatic amino acid transport protein AroP | caldariellaquinone + succinate -> caldariellaquinol + fumarate | cytosol | - | (UTI89_C4753) or (UTI89_C0120) or (UTI89_C4751) or (UTI89_C0718) or (UTI89_C0719) or (UTI89_C0720) or (UTI89_C4752) or (UTI89_C0717) | -
flavoprotein subunit of fumarate reductase | fumarate + NADH + H+ -> succinate + NAD+ | cytosol | - | UTI89_C4754 | -
aromatic amino acid transport protein AroP | menaquinone-9 + succinate -> menaquinol-9 + fumarate | cytosol | - | (UTI89_C4753) or (UTI89_C0120) or (UTI89_C4751) or (UTI89_C0718) or (UTI89_C0719) or (UTI89_C0720) or (UTI89_C4752) or (UTI89_C0717) | -
L-aspartate : fumarate oxidoreductase (deaminating) | L-aspartate + fumarate -> H+ + 2-iminosuccinate + succinate | cytosol | - | UTI89_C2896 | -
aromatic amino acid transport protein AroP | menaquinone-9 [cytosol] + 2 H+ [extracellular] + succinate [cytosol] -> menaquinol-9 [cytosol] + fumarate [cytosol] + 2 H+ [cytosol] | several | - | (UTI89_C4753) or (UTI89_C0120) or (UTI89_C4751) or (UTI89_C0718) or (UTI89_C0719) or (UTI89_C0720) or (UTI89_C4752) or (UTI89_C0717) | -
cystathionine gamma-synthase | O-succinyl-L-homoserine + hydrogen sulfide <-> H+ + L-homocysteine + succinate | cytosol | - | UTI89_C4524 | -
regulator for metE and MetH | methylcob(III)alamin-[methionine synthase] + L-homocysteine -> cob(I)alamin-[methionine synthase] + L-methionine + H+ | cytosol | - | (UTI89_C4577) or (UTI89_C4392) | -
regulator for metE and MetH | a 5-methyltetrahydrofolate + cob(I)alamin-[methionine synthase] + H+ -> a tetrahydrofolate + methylcob(III)alamin-[methionine synthase] | cytosol | - | (UTI89_C4577) or (UTI89_C4392) | -
aromatic amino acid transport protein AroP | succinate + ubiquinone-6 -> ubiquinol-6 + fumarate | cytosol | - | (UTI89_C4753) or (UTI89_C0120) or (UTI89_C4751) or (UTI89_C0718) or (UTI89_C0719) or (UTI89_C0720) or (UTI89_C4752) or (UTI89_C0717) | -
hypothetical protein | a [formate C acetyltransferase]-glycine + S-adenosyl-L-methionine + a reduced flavodoxin -> a [formate C acetyltransferase]-glycin -2-yl radical + 5'-deoxyadenosine + L-methionine + a flavodoxin semiquinone + H+ | cytosol | - | (UTI89_C0827) or (UTI89_C0973) or (UTI89_C0780) or (UTI89_C4543) or (UTI89_C4963) | -
pyruvate:thiamin diphosphate acetaldehydetransferase (decarboxylating) | H+ + pyruvate + thiamine diphosphate -> CO2 + 2-(α-hydroxyethyl)thiamine diphosphate | cytosol | - | (UTI89_C0874) or (UTI89_C0128) or (UTI89_C3372) or (UTI89_C0127) or (UTI89_C3373) | -
2-(α-hydroxyethyl)-TPP:[dihydrolipoyllysine-residue acetyltransferase]-lipoyllysine acetyltransferase | 2-(α-hydroxyethyl)thiamine diphosphate + a [pyruvate dehydrogenase E2 protein] N6-lipoyl-L-lysine -> a [pyruvate dehydrogenase E2 protein] N6-S-acetyldihydrolipoyl-L-lysine + thiamine diphosphate | cytosol | - | (UTI89_C0874) or (UTI89_C0128) or (UTI89_C3372) or (UTI89_C0127) or (UTI89_C3373) | -
PrpB protein | 1-carboxyvinyl carboxyphosphonate + H+ <-> CO2 + 3-(hydroxyphosphinoyl)pyruvate | cytosol | - | UTI89_C0363 | -
biotin synthase | 2 a reduced [2Fe-2S] ferredoxin + 2 S-adenosyl-L-methionine + dethiobiotin + a sulfurated -> an unsulfurated + 2 L-methionine + 2 an oxidized [2Fe-2S] ferredoxin + biotin + 2 5'-deoxyadenosine | cytosol | - | UTI89_C0773 | -
bifunctional biotin--[acetyl-CoA-carboxylase] synthetase/biotin operon repressor | biotin + ATP + H+ -> biotinyl-5'-adenylate + diphosphate | cytosol | - | UTI89_C3803 | -
bifunctional biotin--[acetyl-CoA-carboxylase] synthetase/biotin operon repressor | a [biotin carboxyl-carrier protein]-L-lysine + biotinyl-5'-adenylate -> a [biotin carboxyl-carrier protein]-N6-biotinyl-L-lysine + AMP + 2 H+ | cytosol | - | UTI89_C3803 | -
exoribonuclease II | RNase II degradation substrate mRNA + H2O -> a nucleoside 5'-monophosphate | cytosol | - | UTI89_C1559 | -
acid phosphatase SurE | a nucleoside 5'-monophosphate + H2O -> a nucleoside + phosphate | cytosol | - | (UTI89_C3115) or (UTI89_C4641) or (UTI89_C1049) | -
oligoribonuclease | a double-stranded oligonucleotide + H2O -> a nucleoside 5'-monophosphate | cytosol | - | UTI89_C4762 | -
ribonuclease D | a tRNA precursor + H2O -> a tRNA + a nucleoside 5'-monophosphate | cytosol | - | UTI89_C1998 | -
RuvC protein, Holliday junction nuclease | DNA combined with exogenous DNA to form a recombinational junction + H2O -> resolution of recombinational junction formation of two intact strands | cytosol | - | (UTI89_C1298) or (UTI89_C2067) | -
RNase E | RNase E degradation substrate mRNA + H2O -> an mRNA fragment | cytosol | - | UTI89_C1209 | -
ribonuclease D | RNase III mRNA processing substrate + 2 H2O -> RNase III processing product mRNA + 2 an mRNA fragment | cytosol | - | (UTI89_C2888) or (UTI89_C1998) | -
RNAse HII, degrades RNA of DNA-RNA hybrids | a RNA-DNA hybrid + H2O -> DNA + a nucleoside 5'-monophosphate | cytosol | - | (UTI89_C0198) or (UTI89_C0233) | -
icc protein | a nucleoside cyclic 3',5'-monophosphate + H2O -> a nucleoside 5'-monophosphate + H+ | cytosol | - | (UTI89_C3510) or (UTI89_C3466) | -
endo-alpha-sialidase | an α-N-acetylneuraminate-(2→8)-α-N-acetylneuraminate-glycoside + H2O -> an N-acetyl-α-D-neuraminate glycoside + N-acetylneuraminate | cytosol | - | UTI89_C2636 | -
hypothetical protein | a sialyloligosaccharide + H2O -> an oligosaccharide + N-acetylneuraminate | cytosol | - | UTI89_C0678 | -
beta-galactosidase | a β-D-galactoside + H2O -> a non galactosylated galactose acceptor + Galactose | cytosol | - | (UTI89_C0371) or (UTI89_C3517) or (UTI89_C3516) | -
RXN-14409 | aldehydo-D-galactose <-> Galactose | cytosol | - | - | -
hypothetical protein | a globotriosylceramide + H2O -> a lactosylceramide + Galactose | cytosol | - | (UTI89_C1705) or (UTI89_C4713) or (UTI89_C1098) | -
conserved hypothetical protein | an N-acetyl-β-D-hexosaminide + H2O -> an N-acetyl-β-D-hexosamine + an alcohol | cytosol | - | UTI89_C1235 | -
3-methyl-adenine DNA glycosylase II | an alkylated DNA + H2O -> a DNA containing an apurinic/apyrimidinic site + an alkylated nucleobase | cytosol | - | UTI89_C2344 | -
endonuclease III; specific for apurinic and/or apyrimidinic sites | a DNA containing an apurinic/apyrimidinic site -> a 3'-terminal unsaturated sugar + a 5'-phospho-[DNA] + H+ | cytosol | - | UTI89_C1823 | -
putative conserved protein | a [DNA]-3'-hydroxyl + a 5'-phospho-[DNA] + ATP -> a deoxyribonucleic acid + AMP + diphosphate | cytosol | - | UTI89_C2389 | -
exodeoxyribonuclease I | a deoxyribonucleic acid + H2O -> a deoxyribonucleic acid + a 2'-deoxyribonucleoside 5'-monophosphate | cytosol | - | UTI89_C2285 | -
hypothetical protein | ATP + a deoxyribonucleic acid + H2O -> a double stranded DNA with 5'-terminal phosphate + ADP + phosphate | cytosol | - | (UTI89_C5050) or (UTI89_C4937) or (UTI89_C5053) | -
hypothetical protein YdjQ | a 2'-deoxyribonucleoside 5'-triphosphate + a deoxyribonucleic acid -> diphosphate + a deoxyribonucleic acid | cytosol | - | (UTI89_C1226) or (UTI89_C2848) or (UTI89_C1155) or (UTI89_C0234) or (UTI89_C4452) or (UTI89_C2114) or (UTI89_C5081) or (UTI89_C0643) or (UTI89_C1935) or (UTI89_C4251) or (UTI89_C0271) or (UTI89_C0199) or (UTI89_C0497) or (UTI89_C4865) or (UTI89_C0065) or (UTI89_C2044) | -
hypothetical protein YdjQ | a 2'-deoxyribonucleoside 5'-triphosphate + a deoxyribonucleic acid -> a deoxyribonucleic acid + 2 phosphate | cytosol | - | (UTI89_C1226) or (UTI89_C2848) or (UTI89_C1155) or (UTI89_C0234) or (UTI89_C4452) or (UTI89_C2114) or (UTI89_C5081) or (UTI89_C0643) or (UTI89_C1935) or (UTI89_C4251) or (UTI89_C0271) or (UTI89_C0497) or (UTI89_C0199) or (UTI89_C4865) or (UTI89_C0065) or (UTI89_C2044) | -
DNA polymerase III epsilon chain | a deoxyribonucleic acid + H2O -> a 2'-deoxyribonucleoside 5'-monophosphate | cytosol | - | (UTI89_C1226) or (UTI89_C0234) or (UTI89_C5081) or (UTI89_C0643) or (UTI89_C0497) or (UTI89_C4865) or (UTI89_C2044) | -
DNA ligase | a [DNA]-3'-hydroxyl + a 5'-phospho-[DNA] + NAD+ -> a deoxyribonucleic acid + AMP + β-nicotinamide D-ribonucleotide + H+ | cytosol | - | UTI89_C2743 | -
putative conserved protein | a [DNA ligase]-N6-(5'-adenylyl)-L-lysine + a 5'-phospho-[DNA] + 2 H+ -> an adenosine-5'-diphospho-5'-[DNA] + a [DNA ligase]-L-lysine | cytosol | - | (UTI89_C2389) or (UTI89_C2743) | -
putative conserved protein | an adenosine-5'-diphospho-5'-[DNA] + a [DNA]-3'-hydroxyl -> a deoxyribonucleic acid + AMP + H+ | cytosol | - | (UTI89_C2389) or (UTI89_C2743) | -
putative conserved protein | ATP + a [DNA ligase]-L-lysine -> a [DNA ligase]-N6-(5'-adenylyl)-L-lysine + diphosphate + H+ | cytosol | - | UTI89_C2389 | -
DNA ligase | NAD+ + a [DNA ligase]-L-lysine -> a [DNA ligase]-N6-(5'-adenylyl)-L-lysine + β-nicotinamide D-ribonucleotide + 2 H+ | cytosol | - | UTI89_C2743 | -
formamidopyrimidine DNA glycosylase | a ring-opened 7-methylguanine in DNA + H2O -> 2,6-diamino-4-hydroxy-5-(N-methyl)formamidopyrimidine + a 5'-phospho-[DNA] + a [DNA]-nucleotide-3'-phosphate + 4-oxo-2-pentenal + 2 H+ | cytosol | - | UTI89_C4178 | -
hypothetical protein YihX | cis-stilbene oxide + H2O -> (1R,2R)-1,2-diphenylethane-1,2-diol | cytosol | - | UTI89_C4469 | -
aminopeptidase A/I | H2O + a peptide with an N-terminal Xaa-L-proline -> H+ + a proteinogenic amino acid + a peptide with an N-terminal L-proline | cytosol | - | (UTI89_C3294) or (UTI89_C4866) | -
probable ornithine aminotransferase | L-ornithine + a 2-oxo carboxylate <-> a proteinogenic amino acid + L-glutamate-5-semialdehyde | cytosol | - | UTI89_C3511 | -
methionine aminopeptidase | a peptide with an N-terminal L-methionine + H2O -> L-methionine + a peptide | cytosol | - | UTI89_C0182 | -
aminopeptidase N | a peptide with an N-terminal L-alanine + H2O -> L-alanine + a peptide | cytosol | - | (UTI89_C1256) or (UTI89_C1004) | -
gamma-glutamate-cysteine ligase | L-glutamate + L-alanine + ATP -> γ-L-glutamyl-D-alanine + ADP + phosphate + H+ | cytosol | - | UTI89_C3050 | -
glutathione synthetase | glycine + γ-L-glutamyl-D-alanine + ATP -> norophthalmate + ADP + phosphate + H+ | cytosol | - | UTI89_C3336 | -
peptidase T | a tripeptide + H2O -> a proteinogenic amino acid + a dipeptide | cytosol | - | UTI89_C1256 | -
aminopeptidase B | a peptide with an N-terminal L-arginine + H2O -> L-arginine + a peptide | cytosol | - | UTI89_C2845 | -
Xaa-Pro aminopeptidase | H2O + a peptide with an N-terminal Xaa-L-proline -> a proteinogenic amino acid + a peptide with an N-terminal L-proline + H+ | cytosol | - | UTI89_C3294 | -
peptidase E | a dipetide with an N-terminal L-aspartate + H2O -> L-aspartate + a proteinogenic amino acid | cytosol | - | UTI89_C4581 | -
hypothetical protein YgeA | L-aspartate -> D-aspartate | cytosol | - | UTI89_C3244 | -
quinolinate synthetase A | L-aspartate + dioxygen + glycerone phosphate -> H+ + quinolinate + phosphate + hydrogen peroxide + 2 H2O | cytosol | - | UTI89_C0747 | -
Xaa-Pro dipeptidase | a dipeptide with a C-terminal L-proline + H2O -> a proteinogenic amino acid + L-proline | cytosol | - | UTI89_C4432 | -
oligopeptidase A | a peptidyl-dipeptidase Dcp substrate + H2O -> a peptide + a dipeptide | cytosol | - | (UTI89_C1761) or (UTI89_C4017) | -
muramoyltetrapeptide carboxypeptidase | N-acetyl-D-glucosaminyl-N-acetylmuramoyl-L-alanyl-D-glutamyl-6-carboxy-L-lysyl-D-alanine + H2O -> N-acetyl-D-glucosaminyl-N-acetylmuramoyl-L-alanyl-D-glutamyl-6-carboxy-L-lysine + D-alanine | cytosol | - | UTI89_C1378 | -
putative peptide synthetase | D-alanine + ATP + H+ -> (D-alanyl)adenylate + diphosphate | cytosol | - | (UTI89_C2210) or (UTI89_C2219) | -
putative peptide synthetase | a holo [D-alanyl carrier protein] + (D-alanyl)adenylate -> a D-alanyl-[D-alanyl carrier protein] + AMP + H+ | cytosol | - | (UTI89_C2210) or (UTI89_C2219) | -
hypothetical protein | Nα,Nε-diacetyl-lysyl-D-alanyl-D-alanine + H2O <-> Nα,Nε-diacetyl-lysyl-D-alanine + D-alanine | cytosol | - | (UTI89_C0842) or (UTI89_C2208) or (UTI89_C0634) or (UTI89_C3615) | -
hypothetical protein | L-alanyl-γ-D-glutamyl-L-lysyl-D-alanyl-D-alanine + H2O <-> L-alanyl-γ-D-glutamyl-L-lysyl-D-alanine + D-alanine | cytosol | - | (UTI89_C0842) or (UTI89_C2208) or (UTI89_C0634) or (UTI89_C3615) | -
hypothetical protein | N-acetyl-muramoyl-(L-alanyl-γ-D-glutamyl-L-lysyl-D-alanyl-D-alanine) + H2O <-> N-acetyl-muramoyl-(L-alanyl-γ-D-glutamyl-L-lysyl-D-alanine) + D-alanine | cytosol | - | (UTI89_C0842) or (UTI89_C2208) or (UTI89_C0634) or (UTI89_C3615) | -
hypothetical protein | UDP-N-acetyl-α-D-muramoyl-L-alanyl-γ-D-glutamyl-meso-2,6-diaminopimeloyl-D-alanyl-D-alanine + H2O -> UDP-N-acetylmuramoyl-L-alanyl-γ-D-glutamyl-meso-2,6-diaminopimeloyl-D-alanine + D-alanine | cytosol | - | (UTI89_C0842) or (UTI89_C2208) or (UTI89_C0634) or (UTI89_C3615) | -
isoaspartyl dipeptidase | a [peptide] with N-terminal β aspartate + H2O -> L-aspartate + a peptide | cytosol | - | UTI89_C5038 | -
carboxy-terminal protease for penicillin-binding protein 3 | a protein + H2O -> 2 a peptide + 2 H+ | cytosol | - | UTI89_C2031 | -
hypothetical protein | a protein + H2O -> 2 a peptide + 2 H+ | cytosol | - | UTI89_C5003 | -
hypothetical protein YfaL precursor | an immunoglobulin A + H2O -> fragments of immunoglobulin A | cytosol | - | UTI89_C2514 | -
outer membrane protein A precursor | H2O + a protein -> 2 a peptide | cytosol | - | (UTI89_C0566) or (UTI89_C1022) | -
LexA, subunit of LexA transcriptional repressor | H2O + repressor LexA -> cleaved repressor LexA | cytosol | - | UTI89_C4613 | -
signal peptidase I | a peptide with a leader sequence + H2O -> a peptide + a leader sequence | cytosol | - | UTI89_C2890 | -
ClpB protein | a protein + ATP + 2 H2O -> 2 a peptide + ADP + phosphate + 3 H+ | cytosol | - | (UTI89_C3197) or (UTI89_C0465) or (UTI89_C0888) | -
putative prepilin peptidase A | a type IV prepilin + H2O -> a [protein] C-terminal glycine + an N-terminal L-phenylalanyl-[type IV prepilin] | cytosol | - | UTI89_C3388 | -
lysin | a protein + H2O -> 2 a peptide + 2 H+ | cytosol | - | UTI89_C2660 | -
protease III precursor | a protein + H2O -> 2 a peptide + 2 H+ | cytosol | - | UTI89_C3222 | -
O-sialoglycoprotein endopeptidase | a O-sialoglycoprotein + H2O -> 2 a peptide + 2 H+ | cytosol | - | (UTI89_C3500) or (UTI89_C2001) | -
protein YhjJ precursor | a mitochondrial preprotein including a mitochondrial targeting sequence + H2O -> an MPP-processed mitochondrial protein + a peptide | cytosol | - | UTI89_C4059 | -
peptide deformylase | H2O + an N-formyl-L-methionylaminoacyl-tRNA -> a L-methionylaminoacyl-tRNA + formate + H+ | cytosol | - | UTI89_C3731 | -
NrdD subunit of ribonucleoside-triphosphate reductase and anaerobic nucleoside-triphosphate reductase activating system | formate + a ribonucleoside triphosphate + H+ -> a 2'-deoxyribonucleoside 5'-triphosphate + CO2 + H2O | cytosol | - | UTI89_C4842 | -
formate dehydrogenase-N | formate + an electron-transfer quinone + H+ -> CO2 + an electron-transfer quinol | cytosol | - | (UTI89_C1689) or (UTI89_C1692) or (UTI89_C1691) | -
cytochrome o ubiquinol oxidase C subunit | 2 an electron-transfer quinol [cytosol] + dioxygen [cytosol] + 5 H+ [cytosol] -> 5 H+ [extracellular] + 2 H2O [cytosol] + 2 an electron-transfer quinone [cytosol] | several | - | (UTI89_C0452) or (UTI89_C0451) | -
modulator of drug activity B | an electron-transfer quinone + NAD(P)H + H+ -> an electron-transfer quinol + NAD(P)+ | cytosol | - | UTI89_C3455 | -
peptide deformylase | a [protein] N-terminal-formyl-L-methionine + H2O -> an N-terminal L-methionyl-[protein] + formate | cytosol | - | UTI89_C3731 | -
HIT-like protein YcfF | P1,P4-bis(5'-guanosyl) tetraphosphate + H2O -> 2 H+ + GTP + GMP | cytosol | - | UTI89_C1231 | -
GMP reductase | GMP + NADPH + 2 H+ -> NADP+ + IMP + ammonium | cytosol | - | UTI89_C0112 | -
bis(5'-nucleosyl)-tetraphosphatase, symmetrical | H2O + P1,P4-bis(5'-adenosyl) tetraphosphate -> 2 H+ + 2 ADP | cytosol | - | UTI89_C0056 | -
potassium-transporting ATPase | ATP [cytosol] + H2O [cytosol] + H+ [cytosol] + K+ [extracellular] -> ADP [cytosol] + phosphate [cytosol] + H+ [cytosol] + K+ [cytosol] | several | - | (UTI89_C0702) or (UTI89_C0701) | -
putative oligopeptide ABC transporter | an oligopeptide [extracellular] + H2O [cytosol] + ATP [cytosol] -> an oligopeptide [cytosol] + phosphate [cytosol] + ADP [cytosol] + H+ [cytosol] | several | - | UTI89_C4671 | -
protease II | an oligopeptide + H2O -> 2 a peptide | cytosol | - | UTI89_C2047 | -
oligopeptidase A | H2O + an oligopeptide -> 2 a peptide | cytosol | - | UTI89_C4017 | -
lead, cadmium, zinc and mercury transporting ATPase | Cd2+ [cytosol] + ATP [cytosol] + H2O [cytosol] -> Cd2+ [extracellular] + ADP [cytosol] + phosphate [cytosol] + H+ [cytosol] | several | - | UTI89_C3984 | -
vitamin B12 transport ATP-binding protein BtuD | a Coα-[α-(5,6-dimethylbenzimidazolyl)]-cobamide [extracellular] + H2O [cytosol] + ATP [cytosol] -> a Coα-[α-(5,6-dimethylbenzimidazolyl)]-cobamide [cytosol] + phosphate [cytosol] + ADP [cytosol] | several | - | UTI89_C1902 | -
N-acetylglucosamine metabolism | 4-nitrophenyl phosphate + H2O -> 4-nitrophenol + phosphate + H+ | cytosol | - | UTI89_C0669 | -
hypothetical protein | (2S,3S)-2,3-dihydroxy-5-oxohexanedioate -> pyruvate + tartronate semialdehyde | cytosol | - | UTI89_C3557 | -
hypothetical protein | hydroxypyruvate <-> tartronate semialdehyde | cytosol | - | (UTI89_C3105) or (UTI89_C0537) | -
probable 1-aminocyclopropane-1-carboxylate deaminase | H2O + 1-aminocyclopropane-1-carboxylate -> ammonium + 2-oxobutanoate | cytosol | - | UTI89_C2120 | -
putative dehydratase | 2,3-diaminopropanoate + H2O -> 2 ammonium + pyruvate | cytosol | - | UTI89_C3256 | -
hypothetical protein YhcJ | an N-acyl-D-glucosamine 6-phosphate <-> an N-acyl-α-D-mannosamine 6-phosphate | cytosol | - | UTI89_C3653 | -
hypothetical protein YfdE | a (2S)-2-methylacyl-CoA <-> a (2R)-2-methylacyl-CoA | cytosol | - | UTI89_C2703 | -
thiol:disulfide interchange protein DsbC precursor | a protein with incorrect disulfide bonds -> a protein with correct disulfide bonds | cytosol | - | (UTI89_C4733) or (UTI89_C3475) or (UTI89_C3474) or (UTI89_C3278) or (UTI89_C0607) | -
putative ribose ABC transporter | ATP [cytosol] + D-ribopyranose [extracellular] + H2O [cytosol] -> ADP [cytosol] + phosphate [cytosol] + D-ribopyranose [cytosol] + H+ [cytosol] | several | - | UTI89_C3694 | -
RXN-14883 | aldehydo-D-ribose <-> D-ribopyranose | cytosol | - | - | -
vitamin B12 transport ATP-binding protein BtuD | ATP [cytosol] + cob(I)alamin [extracellular] + H2O [cytosol] -> ADP [cytosol] + phosphate [cytosol] + cob(I)alamin [cytosol] + H+ [cytosol] | several | - | UTI89_C1902 | -
hypothetical protein YcjY | an N-acylated peptide + H2O -> an N-acylated amino acid + a peptide | cytosol | - | UTI89_C1599 | -
putative acylphosphatase | H2O + an acyl phosphate -> phosphate + a carboxylate + H+ | cytosol | - | UTI89_C1035 | -
hemolysin A | ATP -> cyclic-AMP + diphosphate | cytosol | - | (UTI89_C4365) or (UTI89_C4926) or (UTI89_C3094) or (UTI89_C2847) | -
ADP compounds hydrolase NudE | an ADP-sugar + H2O -> AMP + an α-D-aldose 1-phosphate + 2 H+ | cytosol | - | UTI89_C3895 | -
alkaline phosphatase precursor | a phosphate monoester + H2O -> an alcohol + phosphate | cytosol | - | UTI89_C0402 | -
hypothetical protein YbgJ | urea-1-carboxylate + H2O + 3 H+ -> 2 ammonium + 2 CO2 | cytosol | - | UTI89_C0709 | -
peptidyl-tRNA hydrolase | H2O + an N-modified aminoacyl-[tRNA] -> an N-modified amino acid + H+ + an uncharged tRNA | cytosol | - | (UTI89_C1398) or (UTI89_C1405) | -
HAM1-like protein | ATP + H2O -> ADP + phosphate + H+ | cytosol | - | UTI89_C3343 | -
hypothetical protein | H2O + a β-lactam -> a substituted β-amino acid + H+ | cytosol | - | (UTI89_C3107) or (UTI89_C0391) or (UTI89_C4750) | -
carnitine operon protein CaiE | carbonic acid <-> H2O + CO2 | cytosol | - | (UTI89_C0139) or (UTI89_C0041) or (UTI89_C1400) | -
CDP-diacylglycerol pyrophosphatase | a CDP-diacylglycerol + H2O -> a 1,2-diacyl-sn-glycerol 3-phosphate + CMP + 2 H+ | cytosol | - | UTI89_C4502 | -
hypothetical protein YdjC | D-cellobiose + phosphate <-> D-glucopyranose + α-D-glucopyranose 1-phosphate | cytosol | - | UTI89_C1926 | -
phosphoglucomutase | a phosphorylated phosphoglucomutase + α-D-glucopyranose 1-phosphate <-> α-glucose 1,6-bisphosphate + a phosphoglucomutase | cytosol | - | UTI89_C0693 | -
phosphoglucomutase | α-glucose 1,6-bisphosphate + a phosphoglucomutase <-> D-glucopyranose 6-phosphate + a phosphorylated phosphoglucomutase | cytosol | - | UTI89_C0693 | -
putative glucosyltransferase | 2-O-(α-D-glucopyranosyl)-D-glycerate + phosphate <-> α-D-glucopyranose 1-phosphate + D-glycerate | cytosol | - | UTI89_C1122 | -
glucose isomerase | D-glucopyranose <-> keto-D-fructose | cytosol | - | UTI89_C4106 | -
4-alpha-glucanotransferase | D-glucopyranose + maltopentaose <-> maltotetraose + maltose | cytosol | - | UTI89_C3917 | -
4-alpha-glucanotransferase | maltohexaose + D-glucopyranose <-> maltopentaose + maltose | cytosol | - | UTI89_C3917 | -
maltodextrin glucosidase | maltopentaose + H2O -> maltotetraose + D-glucopyranose | cytosol | - | UTI89_C0425 | -
hypothetical protein | a sulfatide + H2O -> a cerebroside + H+ + sulfate | cytosol | - | UTI89_C0020 | -
citrate lyase | citrate -> oxaloacetate + acetate | cytosol | - | (UTI89_C0618) or (UTI89_C0621) or (UTI89_C0620) | -
fumarate hydratase class I, anaerobic | D-tartrate <-> H2O + oxaloacetate | cytosol | - | UTI89_C4715 | -
putative citrate synthase | glycolyl-CoA + H2O + oxaloacetate -> 1,2-dihydroxypropane-1,2,3-tricarboxylate + CoA + H+ | cytosol | - | (UTI89_C0364) or (UTI89_C0715) | -
hypothetical protein | H2O + a ribonucleoside 2',3'-cyclic phosphate -> a ribonucleoside 3'-phosphate + H+ | cytosol | - | (UTI89_C4528) or (UTI89_C4822) | -
uridine/cytidine kinase | cytidine + GTP -> H+ + CMP + GDP | cytosol | - | UTI89_C2342 | -
putative aldo/keto reductase | a D-threo-aldose + NAD+ <-> a (2S,3R)-aldono-1,5-lactone + NADH + H+ | cytosol | - | UTI89_C0319 | -
NADPH 2,4-dienoyl-CoA reductase | (2E,4Z)-deca-2,4-dienoyl-CoA + NADPH + H+ -> (2E)-dec-2-enoyl-CoA + NADP+ | cytosol | - | UTI89_C3521 | -
hypothetical protein | S-adenosyl-L-methionine + a cytosine in DNA -> a 5-methylcytosine in DNA + S-adenosyl-L-homocysteine + H+ | cytosol | - | (UTI89_C2162) or (UTI89_C5051) or (UTI89_C4938) | -
hypothetical protein | D-serine -> pyruvate + ammonium | cytosol | - | (UTI89_C2697) or (UTI89_C4955) | -
gamma-glutamyltranspeptidase precursor | an amino acid + a 5-L-glutamyl-[peptide] -> an α-(5-L-glutamyl)-amino acid + a peptide + 2 H+ | cytosol | - | UTI89_C3954 | -
glucose-6-phosphate isomerase | α-D-glucose 6-phosphate <-> β-D-glucose 6-phosphate | cytosol | - | UTI89_C4593 | -
putative beta-phosphoglucomutase | glucose-1,6-bisphosphate + a β-phosphoglucomutase + H+ <-> β-D-glucose 6-phosphate + a phosphorylated β-phosphoglucomutase | cytosol | - | UTI89_C1588 | -
putative beta-phosphoglucomutase | a phosphorylated β-phosphoglucomutase + β-D-glucopyranose 1-phosphate <-> glucose-1,6-bisphosphate + a β-phosphoglucomutase + H+ | cytosol | - | UTI89_C1588 | -